One subsystem of AGORA 1.03 Butyricicoccus pullicaecorum 1.2, a genome-scale metabolic model of Butyricicoccus pullicaecorum 1.2: 5 reactions and 4 genes.

1. UTP-glucose-1-phosphate uridylyltransferase (irreversible), EC 2.7.7.64, 2.7.7.9
   D-Glucose 1-phosphate + H+ + UTP => Diphosphate + UDPglucose  (cytosol)

2. UDPglucose 4-Epimerase, EC 5.1.3.2
   UDPglucose <=> UDP-D-galactose(2-)  (cytosol)
   Genes: g.31101.CDS.1707

3. Galactose-1-Phosphate Uridylyltransferase, EC 2.7.7.10, 2.7.7.64
   (2R,3R,4S,5R,6R)-3,4,5-trihydroxy-6-(hydroxymethyl)oxan-2-yl phosphate + H+ + UTP <=> Diphosphate + UDP-D-galactose(2-)  (cytosol)
   Genes: g.31101.CDS.1733

4. b-galactosidase, EC 3.2.1.108, 3.2.1.23
   H2O + Lactose => D-Galactose + D-glucose  (cytosol)
   Genes: g.31101.CDS.3004 or g.31101.CDS.3004

5. Galactokinase
   ATP + D-Galactose => ADP + (2R,3R,4S,5R,6R)-3,4,5-trihydroxy-6-(hydroxymethyl)oxan-2-yl phosphate + H+  (cytosol)
   Genes: g.31101.CDS.1594

Genes: g.31101.CDS.1594, g.31101.CDS.1733, g.31101.CDS.3004, g.31101.CDS.1707

Subsystem: Galactose metabolism